One subsystem of Bifidobacterium longum NCC2705 SEED model (ModelSEED/ProjectNotebooks), a genome-scale metabolic model of Bifidobacterium longum NCC2705: 3 reactions and 2 genes.

- NADH + H+ + 2-C-methyl-D-erythritol2-4-cyclodiphosphate → H2O + NAD + 1-Hydroxy-2-methyl-2-butenyl 4-diphosphate in the cytosol. MECDPDH, encoded by peg.96.
- NADH + H+ + 1-Hydroxy-2-methyl-2-butenyl 4-diphosphate → H2O + NAD + Isopentenyldiphosphate in the cytosol. 1-hydroxy-2-methyl-2-(E)-butenyl 4-diphosphate reductase (ipdp) (EC 1.17.1.2), encoded by peg.1292.
- NADH + H+ + 1-Hydroxy-2-methyl-2-butenyl 4-diphosphate → H2O + NAD + DMAPP in the cytosol. 1-hydroxy-2-methyl-2-(E)-butenyl 4-diphosphate reductase (dmpp) (EC 1.17.1.2), encoded by peg.1292.

Subsystem: Isoprenoid Biosynthesis